Peptide metabolism in Sarcina nov ERR1203932
Subsystem of AGORA2 Sarcina nov ERR1203932, a genome-scale metabolic model of Sarcina nov ERR1203932, version 2.01. It holds 18 reactions and 7 genes.

reaction | equation | compartment | EC | gene rule | PMID
Hydrolysis of L-alanyl-L-aspartate | L-alanyl-L-aspartate + H2O <-> L-alanine + L-aspartate | cytosol | 3.4.11.23 | (ERR1203932.contigs.RAST.CDS.1124 or ERR1203932.contigs.RAST.CDS.1363) or ERR1203932.contigs.RAST.CDS.938 or ERR1203932.contigs.RAST.CDS.942 or (ERR1203932.contigs.RAST.CDS.250 or ERR1203932.contigs.RAST.CDS.2375) or ERR1203932.contigs.RAST.CDS.1097 | -
Hydrolysis of L-alanyl-L-glutamine | L-alanyl-L-glutamine + H2O <-> L-alanine + L-glutamine | cytosol | 3.4.11.23 | (ERR1203932.contigs.RAST.CDS.1363 or ERR1203932.contigs.RAST.CDS.1124) or ERR1203932.contigs.RAST.CDS.938 or ERR1203932.contigs.RAST.CDS.942 or (ERR1203932.contigs.RAST.CDS.250 or ERR1203932.contigs.RAST.CDS.2375) or ERR1203932.contigs.RAST.CDS.1097 | -
Hydrolysis of L-alanyl-L-glutamate | L-alanyl-L-glutamate + H2O <-> L-alanine + L-glutamate | cytosol | 3.4.11.23 | (ERR1203932.contigs.RAST.CDS.1363 or ERR1203932.contigs.RAST.CDS.1124) or ERR1203932.contigs.RAST.CDS.938 or ERR1203932.contigs.RAST.CDS.942 or (ERR1203932.contigs.RAST.CDS.2375 or ERR1203932.contigs.RAST.CDS.250) or ERR1203932.contigs.RAST.CDS.1097 | -
Hydrolysis of L-alanylglycine | L-alanylglycine + H2O <-> L-alanine + Glycine | cytosol | 3.4.11.23 | (ERR1203932.contigs.RAST.CDS.1363 or ERR1203932.contigs.RAST.CDS.1124) or ERR1203932.contigs.RAST.CDS.938 or ERR1203932.contigs.RAST.CDS.942 or (ERR1203932.contigs.RAST.CDS.2375 or ERR1203932.contigs.RAST.CDS.250) or ERR1203932.contigs.RAST.CDS.1097 | -
Hydrolysis of L-alanyl-L-histidine | L-alanyl-L-histidine + H2O <-> L-alanine + L-histidine | cytosol | 3.4.11.23 | (ERR1203932.contigs.RAST.CDS.1363 or ERR1203932.contigs.RAST.CDS.1124) or ERR1203932.contigs.RAST.CDS.938 or ERR1203932.contigs.RAST.CDS.942 or (ERR1203932.contigs.RAST.CDS.250 or ERR1203932.contigs.RAST.CDS.2375) or ERR1203932.contigs.RAST.CDS.1097 | -
Hydrolysis of L-alanyl-L-leucine | L-alanyl-L-leucine + H2O <-> L-alanine + L-leucine | cytosol | 3.4.11.23 | (ERR1203932.contigs.RAST.CDS.1363 or ERR1203932.contigs.RAST.CDS.1124) or ERR1203932.contigs.RAST.CDS.938 or ERR1203932.contigs.RAST.CDS.942 or (ERR1203932.contigs.RAST.CDS.2375 or ERR1203932.contigs.RAST.CDS.250) or ERR1203932.contigs.RAST.CDS.1097 | -
Hydrolysis of L-alanyl-L-threonine | L-alanyl-L-threonine + H2O <-> L-alanine + L-threonine | cytosol | 3.4.11.23 | (ERR1203932.contigs.RAST.CDS.1124 or ERR1203932.contigs.RAST.CDS.1363) or ERR1203932.contigs.RAST.CDS.938 or ERR1203932.contigs.RAST.CDS.942 or (ERR1203932.contigs.RAST.CDS.250 or ERR1203932.contigs.RAST.CDS.2375) or ERR1203932.contigs.RAST.CDS.1097 | -
Hydrolysis of L-methionyl-L-alanine | H2O + L-methionyl-L-alanine <-> L-alanine + L-methionine | cytosol | 3.4.11.23 | (ERR1203932.contigs.RAST.CDS.1124 or ERR1203932.contigs.RAST.CDS.1363) or ERR1203932.contigs.RAST.CDS.938 or ERR1203932.contigs.RAST.CDS.942 or (ERR1203932.contigs.RAST.CDS.250 or ERR1203932.contigs.RAST.CDS.2375) or ERR1203932.contigs.RAST.CDS.1097 | -
Hydrolysis of Glycyl-L-methionine | Glycyl-L-methionine + H2O <-> Glycine + L-methionine | cytosol | 3.4.11.23 | (ERR1203932.contigs.RAST.CDS.1124 or ERR1203932.contigs.RAST.CDS.1363) or ERR1203932.contigs.RAST.CDS.938 or ERR1203932.contigs.RAST.CDS.942 or (ERR1203932.contigs.RAST.CDS.250 or ERR1203932.contigs.RAST.CDS.2375) or ERR1203932.contigs.RAST.CDS.1097 | -
Hydrolysis of Glycyl-L-asparagine | Glycyl-L-asparagine + H2O <-> L-asparagine + Glycine | cytosol | 3.4.11.23 | (ERR1203932.contigs.RAST.CDS.1124 or ERR1203932.contigs.RAST.CDS.1363) or ERR1203932.contigs.RAST.CDS.938 or ERR1203932.contigs.RAST.CDS.942 or (ERR1203932.contigs.RAST.CDS.2375 or ERR1203932.contigs.RAST.CDS.250) or ERR1203932.contigs.RAST.CDS.1097 | -
Hydrolysis of Glycyl-L-aspartate | Glycyl-L-aspartate + H2O <-> L-aspartate + Glycine | cytosol | 3.4.11.23 | (ERR1203932.contigs.RAST.CDS.1124 or ERR1203932.contigs.RAST.CDS.1363) or ERR1203932.contigs.RAST.CDS.938 or ERR1203932.contigs.RAST.CDS.942 or (ERR1203932.contigs.RAST.CDS.250 or ERR1203932.contigs.RAST.CDS.2375) or ERR1203932.contigs.RAST.CDS.1097 | -
Hydrolysis of Glycyl-L-glutamine | Glycyl-L-glutamine + H2O <-> L-glutamine + Glycine | cytosol | 3.4.11.23 | (ERR1203932.contigs.RAST.CDS.1363 or ERR1203932.contigs.RAST.CDS.1124) or ERR1203932.contigs.RAST.CDS.938 or ERR1203932.contigs.RAST.CDS.942 or (ERR1203932.contigs.RAST.CDS.2375 or ERR1203932.contigs.RAST.CDS.250) or ERR1203932.contigs.RAST.CDS.1097 | -
Hydrolysis of Glycyl-L-glutamate | Glycyl-L-glutamate + H2O <-> L-glutamate + Glycine | cytosol | 3.4.11.23 | (ERR1203932.contigs.RAST.CDS.1124 or ERR1203932.contigs.RAST.CDS.1363) or ERR1203932.contigs.RAST.CDS.938 or ERR1203932.contigs.RAST.CDS.942 or (ERR1203932.contigs.RAST.CDS.2375 or ERR1203932.contigs.RAST.CDS.250) or ERR1203932.contigs.RAST.CDS.1097 | -
Hydrolysis of Glycylleucine | Glycylleucine + H2O <-> Glycine + L-leucine | cytosol | 3.4.11.2 | (ERR1203932.contigs.RAST.CDS.1363 or ERR1203932.contigs.RAST.CDS.1124) or ERR1203932.contigs.RAST.CDS.938 or ERR1203932.contigs.RAST.CDS.942 or (ERR1203932.contigs.RAST.CDS.250 or ERR1203932.contigs.RAST.CDS.2375) or ERR1203932.contigs.RAST.CDS.1097 | -
Hydrolysis of Glycylphenylalanine | Glycylphenylalanine + H2O <-> Glycine + L-phenylalanine | cytosol | 3.4.11.2 | (ERR1203932.contigs.RAST.CDS.1363 or ERR1203932.contigs.RAST.CDS.1124) or ERR1203932.contigs.RAST.CDS.938 or ERR1203932.contigs.RAST.CDS.942 or (ERR1203932.contigs.RAST.CDS.2375 or ERR1203932.contigs.RAST.CDS.250) or ERR1203932.contigs.RAST.CDS.1097 | -
Hydrolysis of Prolylglycine | Glycylproline + H2O <-> Glycine + L-proline | cytosol | 3.4.13.18 | (ERR1203932.contigs.RAST.CDS.1363 or ERR1203932.contigs.RAST.CDS.1124) or ERR1203932.contigs.RAST.CDS.938 or ERR1203932.contigs.RAST.CDS.942 or (ERR1203932.contigs.RAST.CDS.250 or ERR1203932.contigs.RAST.CDS.2375) or ERR1203932.contigs.RAST.CDS.1097 | -
Hydrolysis of Glycyl-L-tyrosine | Glycyl-L-tyrosine + H2O <-> Glycine + L-tyrosine | cytosol | 3.4.11.23 | (ERR1203932.contigs.RAST.CDS.1124 or ERR1203932.contigs.RAST.CDS.1363) or ERR1203932.contigs.RAST.CDS.938 or ERR1203932.contigs.RAST.CDS.942 or (ERR1203932.contigs.RAST.CDS.250 or ERR1203932.contigs.RAST.CDS.2375) or ERR1203932.contigs.RAST.CDS.1097 | -
Gly-Cys aminopeptidase | Gly-Cys + H2O -> L-cysteine + Glycine | cytosol | - | (ERR1203932.contigs.RAST.CDS.1124 or ERR1203932.contigs.RAST.CDS.1363) or ERR1203932.contigs.RAST.CDS.938 or ERR1203932.contigs.RAST.CDS.942 or (ERR1203932.contigs.RAST.CDS.250 or ERR1203932.contigs.RAST.CDS.2375) or ERR1203932.contigs.RAST.CDS.1097 | -